A KEGG organism pathway
Organism: Moraxella sp. K02 (Prokaryotes > Bacteria > other Gammaproteobacteria > Moraxella)
The steps and any description are KEGG's general ones. This genome's genes are matched to them by orthology.
Only part of this genome's gene assignments is listed here.

Reactions:
  Sulfate => Adenylyl sulfate. ATP + Sulfate <=> Diphosphate + Adenylyl sulfate (R00529, EC 2.7.7.4). Catalysed by sulfate adenylyltransferase: sat (MOXK02_11310).
  3'-Phosphoadenylyl sulfate => Sulfite. Thioredoxin + 3'-Phosphoadenylyl sulfate <=> Thioredoxin disulfide + Sulfite + Adenosine 3',5'-bisphosphate (R02021, EC 1.8.4.8). Catalysed by phosphoadenosine phosphosulfate reductase: MOXK02_11280.
  Hydrogen sulfide => L-Cysteine. O-Acetyl-L-serine + Hydrogen sulfide <=> L-Cysteine + Acetate (R00897, EC 2.5.1.47). Catalysed by cysteine synthase: cysK (MOXK02_12580).

The pathway described above: Sulfur cycle - Moraxella sp. K02
KEGG pathway mork01320
Class: Pathway map

Sulfur is one of the six most common chemical elements CHNOPS that constitute living organisms. This map shows a biogeochemical cycle of sulfur compounds and how different microorganisms are responsible for chemical transformations under different environments including atmospheric, hydrospheric and lithospheric environments. Details of chemical reactions and responsible enzymes are shown in map00920 for Sulfur metabolism. Here chemical transformations are represented by KEGG modules, including sulfur reduction from elemental sulfur to hydrogen sulfide by sulfur-reducing bacteria and archaea, sulfide oxidation from hydrogen sulfide to elemental sulfur by sulfur-oxidizing phototrophs, sulfur oxidataion from thiosulfate to sulfate by sulfur-oxidizing chemotrophs, dissimilatory sulfate reduction by sulfate-reducing bacteria and archaea, and assimilatory sulfate reduction by both prokaryotes and eukaryotes excluding animals.

Modules complete in this genome:
  Cysteine biosynthesis, serine => cysteine (M00021)
